Nucleotide excision repair - Desulfitobacterium hafniense Y51
KEGG pathway dsy03420
Organism: Desulfitobacterium hafniense Y51 (Prokaryotes > Bacteria > Clostridia > Desulfitobacterium)
Projected from a reference pathway through KEGG orthologs, so not all of it need apply to this organism.
Class: Genetic Information Processing > Replication and repair

[Genes]
- DSY0189: hypothetical protein [K03723; EC 5.6.2.4]
- DSY1177: hypothetical protein [K03701]
- DSY4856: hypothetical protein [K03701]
- DSY4858: hypothetical protein [K03702]
- DSY1229: hypothetical protein [K03703]
- DSY1883: hypothetical protein [K03703]
- DSY1180: hypothetical protein [K03657; EC 5.6.2.4]
- DSY2814: hypothetical protein [K03657; EC 5.6.2.4]
- DSY3459: hypothetical protein [K03657; EC 5.6.2.4]
- DSY3891: hypothetical protein [K03657; EC 5.6.2.4]
- DSY4636: hypothetical protein [K03657; EC 5.6.2.4]
- DSY3888: hypothetical protein [K01972; EC 6.5.1.2]
- DSY1793: hypothetical protein [K10844; EC 5.6.2.3]
